dTDP-4-O-demethyl-beta-L-noviose biosynthesis in an organism or community that the file does not name
Subsystem of HS (PaulineGHG/aucomana), a genome-scale metabolic model of an organism or community that the file does not name. It holds 3 reactions and 6 genes.

reaction | equation | compartment | EC | gene rule | PMID
glucose-1-phosphate thymidylyltransferase | dTTP + H+ + α-D-glucopyranose 1-phosphate => dTDP-α-D-glucose + diphosphate | cytosol | - | (CP000802_1_2170) or (CP000802_1_0424) or (CP000802_1_4006) or (CP000802_1_4006 and CP000802_1_2170) | -
dTDP-glucose 4,6-dehydratase | dTDP-α-D-glucose => H2O + dTDP-4-dehydro-6-deoxy-α-D-glucopyranose | cytosol | - | (CP000802_1_2171) or (CP000802_1_4005) | -
dTDP-4-dehydrorhamnose 3,5-epimerase | dTDP-4-dehydro-6-deoxy-α-D-glucopyranose => dTDP-4-dehydro-β-L-rhamnose | cytosol | - | CP000802_1_2168 | -

Genes: CP000802_1_2168, CP000802_1_2171, CP000802_1_4005, CP000802_1_2170, CP000802_1_0424, CP000802_1_4006